One subsystem of Homo sapiens (matthiaskoenig/cy3sbml), a genome-scale metabolic model of Homo sapiens: 13 reactions.
The model file names no subsystems; reactions are grouped by the subsystem or pathway that their identifiers have in BiGG, VMH, KEGG or MetaCyc, so a group may be only a fragment of its pathway.

reaction | equation | compartment | EC | gene rule | PMID
enolase | D-Glycerate 2-phosphate <-> H2O + Phosphoenolpyruvate | cytosol | 4.2.1.11 | - | -
pyruvate kinase | Phosphoenolpyruvate + H+ + ADP -> Pyruvate + ATP | cytosol | 2.7.1.40 | - | -
L-lactate dehydrogenase | NAD+ + L-Lactate <-> Pyruvate + H+ + NADH | cytosol | 1.1.1.27 | - | -
hexokinase (D-glucose:ATP) | D-Glucose + ATP -> D-Glucose 6-phosphate + H+ + ADP | cytosol | 2.7.1.1, 2.7.1.2 | - | -
glucose-6-phosphate isomerase | D-Glucose 6-phosphate <-> D-Fructose 6-phosphate | cytosol | 5.3.1.9 | - | -
phosphofructokinase | ATP + D-Fructose 6-phosphate -> H+ + ADP + D-Fructose 1,6-bisphosphate | cytosol | 2.7.1.11 | - | -
fructose-bisphosphate aldolase | D-Fructose 1,6-bisphosphate <-> Dihydroxyacetone phosphate + Glyceraldehyde 3-phosphate | cytosol | 4.1.2.13 | - | -
triose-phosphate isomerase | Dihydroxyacetone phosphate <-> Glyceraldehyde 3-phosphate | cytosol | 5.3.1.1 | - | -
glyceraldehyde-3-phosphate dehydrogenase | Phosphate + NAD+ + Glyceraldehyde 3-phosphate <-> 3-Phospho-D-glyceroyl phosphate + H+ + NADH | cytosol | 1.2.1.12, 1.2.1.59 | - | -
R - Diphosphoglyceromutase | 3-Phospho-D-glyceroyl phosphate <-> H+ + M 2 3 Disphospho D glycerate - | cytosol | 5.4.2.4 | - | -
Diphosphoglycerate phosphatase | H2O + M 2 3 Disphospho D glycerate - -> Phosphate + 3-Phospho-D-glycerate | cytosol | - | - | -
phosphoglycerate kinase | ATP + 3-Phospho-D-glycerate <-> 3-Phospho-D-glyceroyl phosphate + ADP | cytosol | 2.7.2.3 | - | -
phosphoglycerate mutase | D-Glycerate 2-phosphate <-> 3-Phospho-D-glycerate | cytosol | 5.4.2.1, 5.4.2.11, 5.4.2.12 | - | -

Subsystem: Glycolysis / Gluconeogenesis